One subsystem of Lactobacillus salivarius strain BCRC 14759 (Tjmoutinho/Lactobacillus), a genome-scale metabolic model of Ligilactobacillus salivarius: 8 reactions and 10 genes.
The model file names no subsystems; reactions are grouped by the subsystem or pathway that their identifiers have in BiGG, VMH, KEGG or MetaCyc, so a group may be only a fragment of its pathway.

- Pyruvate + D-methylmalonyl-CoA <=> Oxaloacetate + Propionyl-CoA in the cytosol. (S)-2-Methyl-3-oxopropanoyl-CoA:pyruvate carboxyltransferase (EC 2.1.3.1), encoded by 1624__SBML_DOTqSBML_DOT__peg_._877.
- Pyruvate + Malonyl-CoA <=> Acetyl-CoA + Oxaloacetate in the cytosol. Malonyl-CoA:pyruvate carboxytransferase (EC 2.1.3.1), encoded by 1624__SBML_DOTqSBML_DOT__peg_._877.
- CoA + 2-Oxobutyrate <=> Formate + Propionyl-CoA in the cytosol. propanoyl-CoA:formate C-propanoyltransferase (EC 2.3.1.-, 2.3.1.54), encoded by 1624__SBML_DOTqSBML_DOT__peg_._1781.
- Phosphate + Propionyl-CoA <=> CoA + Propionyl phosphate in the cytosol. propanoyl-CoA:phosphate propanoyltransferase (EC 2.3.1.-, 2.3.1.222, 2.3.1.8), encoded by 1624__SBML_DOTqSBML_DOT__peg_._124.
- ATP + Propionate <=> ADP + Propionyl phosphate in the cytosol. ATP:propanoate phosphotransferase (EC 2.7.2.1, 2.7.2.15), encoded by 1624__SBML_DOTqSBML_DOT__peg_._277 or 1624__SBML_DOTqSBML_DOT__peg_._86.
- NADP + CoA + 3-Oxopropanoate <=> NADPH + H+ + Malonyl-CoA in the cytosol. 3-oxopropanoate:NADP+ oxidoreductase (CoA-malonylating) (EC 1.2.1.-, 1.2.1.18, 1.2.1.75), encoded by 1624__SBML_DOTqSBML_DOT__peg_._933.
- H2O + D-methylmalonyl-CoA <=> CoA + H+ + Methylmalonate in the cytosol. (S)-Methylmalonyl-CoA hydrolase (EC 3.1.2.17), encoded by 1624__SBML_DOTqSBML_DOT__peg_._669.
- NAD + 2-Hydroxybutyrate <=> NADH + H+ + 2-Oxobutyrate in the cytosol. 2-Hydroxybutyrate:NAD+ oxidoreductase (EC 1.1.1.27), encoded by 1624__SBML_DOTqSBML_DOT__peg_._1278 or 1624__SBML_DOTqSBML_DOT__peg_._324 or 1624__SBML_DOTqSBML_DOT__peg_._552.

Genes: 1624__SBML_DOTqSBML_DOT__peg_._877, 1624__SBML_DOTqSBML_DOT__peg_._1781, 1624__SBML_DOTqSBML_DOT__peg_._933, 1624__SBML_DOTqSBML_DOT__peg_._124, 1624__SBML_DOTqSBML_DOT__peg_._277, 1624__SBML_DOTqSBML_DOT__peg_._86, 1624__SBML_DOTqSBML_DOT__peg_._669, 1624__SBML_DOTqSBML_DOT__peg_._1278, 1624__SBML_DOTqSBML_DOT__peg_._324, 1624__SBML_DOTqSBML_DOT__peg_._552

Subsystem: Propanoate metabolism